Retinol metabolism in Lacticaseibacillus rhamnosus
Subsystem of Lactobacillus rhamnosus PEL5 (Tjmoutinho/Lactobacillus), a genome-scale metabolic model of Lacticaseibacillus rhamnosus. It holds 4 reactions and 3 genes.
The model file names no subsystems; reactions are grouped by the subsystem or pathway that their identifiers have in BiGG, VMH, KEGG or MetaCyc, so a group may be only a fragment of its pathway.

1. Palmitoyl-CoA:retinol O-acyltransferase, EC 2.3.1.76
   Palmitoyl-CoA + Retinol <-> CoA + Retinol palmitate  (cytosol)
   Genes: 1457395_._3_._peg_._2790

2. Acyl-CoA:retinol O-acyltransferase, EC 2.3.1.76
   Retinol + Acyl-CoA <-> CoA + H+ + Retinyl ester  (cytosol)
   Genes: 1457395_._3_._peg_._2790

3. Retinol:NAD+ oxidoreductase, EC 1.1.1.1, 1.1.1.105
   NAD + Retinol <-> NADH + H+ + Retinal  (cytosol)
   Genes: 1457395_._3_._peg_._1509 or 1457395_._3_._peg_._2683

4. Palmitoyl-CoA:retinol O-acyltransferase, EC 2.3.1.76
   Palmitoyl-CoA + 11-cis-Retinol <-> CoA + 11-cis-Retinyl palmitate  (cytosol)
   Genes: 1457395_._3_._peg_._2790

Genes: 1457395_._3_._peg_._2790, 1457395_._3_._peg_._1509, 1457395_._3_._peg_._2683